Chloroalkane and chloroalkene degradation in an organism or community that the file does not name
Subsystem of kegg_model (ArnaudBelcour/kegg2bipartitegraph), a genome-scale metabolic model of an organism or community that the file does not name. It holds 50 reactions and 42 genes.

1. rxn03790 (R05499)
   Tetrachloroethene + 2 H+ -> Trichloroethene + Hydrochloric acid  (cytosol)
   Genes: K21647 or K21648

2. R09146
   Trichloroethene -> Chloral  (cytosol)

3. R09150
   Chloral -> Trichloroacetate  (cytosol)

4. R09158
   Trichloroacetate -> CO2  (cytosol)

5. R09157
   Trichloroacetate + 2 H2O -> Oxalate + 3 Hydrochloric acid  (cytosol)

6. rxn03792 (R05501)
   Trichloroethene + 2 H+ -> cis-1,2-Dichloroethene + Hydrochloric acid  (cytosol)
   Genes: K21647 or K21648

7. rxn03794 (R05503)
   cis-1,2-Dichloroethene + 2 H+ -> Vinyl chloride + Hydrochloric acid  (cytosol)

8. rxn03789 (R05498)
   Vinyl chloride + 2 H+ -> Ethylene + Hydrochloric acid  (cytosol)

9. rxn03744 (R05444)
   Ethylene + Oxygen + NADH + H+ -> Ethylene oxide + NAD+ + H2O  (cytosol)
   Genes: K22353 or K22354 or K22355 or K22356 or K22357 or K22358 or K22359 or K22360 or K22361 or K22362

10. rxn03653 (R05351)
   Ethylene oxide + CoA + NAD+ -> Acetyl-CoA + NADH + H+  (cytosol)

11. 2-hydroxyethyl-CoM:2-mercaptoethanesulfonate lyase (epoxyalkane-ring-forming) (R11897)
   Ethylene oxide + Coenzyme M -> 2-Hydroxyethyl-CoM  (cytosol)
   Genes: K22363

12. R11898
   2-Hydroxyethyl-CoM -> Acetyl-CoA  (cytosol)

13. ethylene oxide hydrolase (R05842)
   Ethylene oxide + H2O -> Ethylene glycol  (cytosol)
   Genes: K08726

14. chloroethylene,NADH:oxygen oxidoreductase (R11901)
   Vinyl chloride + NADH + H+ + Oxygen -> Chloroethylene oxide + NAD+ + H2O  (cytosol)
   Genes: K22353 or K22354 or K22355 or K22356 or K22357 or K22358 or K22359 or K22360 or K22361 or K22362

15. 2-chloro-2-hydroxyethyl-CoM:2-mercaptoethanesulfonate lyase (epoxyalkane-ring-forming) (R11899)
   Chloroethylene oxide + Coenzyme M -> 2-Chloro-2-hydroxyethyl-CoM  (cytosol)
   Genes: K22363

16. R11900
   2-Chloro-2-hydroxyethyl-CoM -> Acetyl-CoA  (cytosol)

17. rxn03791 (R05500)
   Trichloroethene + 2 H+ -> trans-1,2-Dichloroethene + Hydrochloric acid  (cytosol)
   Genes: K21647 or K21648

18. rxn03793 (R05502)
   trans-1,2-Dichloroethene + 2 H+ -> Vinyl chloride + Hydrochloric acid  (cytosol)

19. R09147
   Trichloroethene -> TCE epoxide  (cytosol)

20. R09145
   TCE epoxide -> Formate  (cytosol)

21. R09144
   TCE epoxide -> Glyoxylate  (cytosol)

22. R09143
   TCE epoxide -> Dichloroacetate  (cytosol)

23. R09142
   TCE epoxide -> CO  (cytosol)

24. R09141
   Trichloroethene + NADH + H+ + Oxygen -> TCE epoxide + NAD+ + H2O  (cytosol)

25. trichloroethene,NADH:oxygen oxidoreductase (formate-forming) (R09152)
   Trichloroethene + Oxygen + 2 H2O + NADH + H+ -> 2 Formate + 3 Hydrochloric acid + NAD+  (cytosol)
   Genes: K03268 or K16268 or K18089 or K18090

26. trichloroethene,NADH:oxygen oxidoreductase (glyoxylate-forming) (R09151)
   Trichloroethene + Oxygen + H2O + NADH + H+ -> Glyoxylate + 3 Hydrochloric acid + NAD+  (cytosol)
   Genes: K03268 or K16268 or K18089 or K18090

27. trans-1,3-dichloropropene chlorohydrolase (R05367)
   trans-1,3-Dichloropropene + H2O -> trans-3-Chloro-2-propene-1-ol + Hydrochloric acid  (cytosol)
   Genes: K01563

28. trans-3-chloro-2-propene-1-ol:NAD+ oxidoreductase (R05233)
   trans-3-Chloro-2-propene-1-ol + NAD+ -> trans-3-Chloroallyl aldehyde + NADH + H+  (cytosol)
   Genes: K00121 or K04072 or K13953 or K13954

29. rxn03552 (R05237)
   trans-3-Chloroallyl aldehyde + H2O -> trans-3-Chloroacrylic acid + 2 H+  (cytosol)
   Genes: K00128

30. trans-3-chloroacrylic acid chlorohydrolase (R05371)
   trans-3-Chloroacrylic acid + H2O -> Hydrochloric acid + 3-Oxopropanoate  (cytosol)
   Genes: K14419 or K14420

31. 3-oxopropanoate carboxy-lyase (R06973)
   3-Oxopropanoate -> Acetaldehyde + CO2  (cytosol)
   Genes: K14422

32. acetaldehyde hydro-lyase (R05380)
   Acetaldehyde -> Acetylene + H2O  (cytosol)
   Genes: K20625

33. reduced ferredoxin:acetylene oxidoreductase (ATP-hydrolysing) (R05496)
   Acetylene + Reduced ferredoxin + 2 H+ + ATP + H2O -> Ethylene + Oxidized ferredoxin + ADP + Orthophosphate  (cytosol)
   Genes: K00531 or K02586 or K02588 or K02591

34. R09154
   1,1,1-Trichloroethane -> 1,1-Dichloroethane + Hydrochloric acid  (cytosol)

35. R09155
   1,1-Dichloroethane -> Chloroethane + Hydrochloric acid  (cytosol)

36. chloroethane,donor:oxygen oxidoreductase (dechlorinating, acetaldehyde-forming) (R09156)
   Chloroethane + Oxygen + Reduced acceptor -> Acetaldehyde + Hydrochloric acid + Acceptor + H2O  (cytosol)

37. dichloromethane chloride-lyase (adding H2O; chloride-hydrolysing; formaldehyde-forming) (R00603)
   Dichloromethane + H2O -> Formaldehyde + 2 Hydrochloric acid  (cytosol)
   Genes: K17070

38. formaldehyde:formaldehyde oxidoreductase (R00614)
   2 Formaldehyde + H2O -> Formate + Methanol  (cytosol)
   Genes: K17067 or K17068

39. formaldehyde:NAD+ oxidoreductase (R00604)
   Formaldehyde + NAD+ + H2O -> Formate + NADH + H+  (cytosol)
   Genes: K00148

40. R09148
   1,1,1-Trichloroethane + NADH + H+ + Oxygen -> Trichloroethanol + NAD+ + H2O  (cytosol)

41. R09149
   Trichloroethanol -> Chloral  (cytosol)

42. 1,2-dichloroethane halidohydrolase (R05284)
   1,2-Dichloroethane + H2O -> 2-Chloroethanol + Hydrochloric acid  (cytosol)
   Genes: K01563

43. 2-chloroethanol:cytochrome c oxidoreductase (R09128)
   2-Chloroethanol + 2 Ferricytochrome cL -> Chloroacetaldehyde + 2 Ferrocytochrome cL + 2 H+  (cytosol)
   Genes: K14028 or K14029

44. chloroacetaldehyde:NAD+ oxidoreductase (R05286)
   Chloroacetaldehyde + NAD+ + H2O -> Chloroacetic acid + NADH + H+  (cytosol)
   Genes: K00128

45. chloroacetic acid halidohydrolase (R05287)
   Chloroacetic acid + H2O -> Glycolate + Hydrochloric acid  (cytosol)
   Genes: K01560 or K01561

46. 2-chloroethanol:cytochrome c oxidoreductase (R05285)
   2-Chloroethanol + 2 Ferricytochrome c -> Chloroacetaldehyde + 2 Ferrocytochrome c + 2 H+  (cytosol)
   Genes: K00114

47. cis-1,3-dichloropropene chlorohydrolase (R05368)
   cis-1,3-Dichloropropene + H2O -> cis-3-Chloro-2-propene-1-ol + Hydrochloric acid  (cytosol)
   Genes: K01563

48. cis-3-chloro-2-propene-1-ol:NAD+ oxidoreductase (R05234)
   cis-3-Chloro-2-propene-1-ol + NAD+ -> cis-3-Chloroallyl aldehyde + NADH + H+  (cytosol)
   Genes: K00121 or K04072 or K13953 or K13954

49. rxn06890 (R05238)
   cis-3-Chloroallyl aldehyde + H2O -> cis-3-Chloroacrylic acid + 2 H+  (cytosol)
   Genes: K00128

50. cis-3-chloroacrylic acid chlorohydrolase (R05372)
   cis-3-Chloroacrylic acid + H2O -> Hydrochloric acid + 3-Oxopropanoate  (cytosol)
   Genes: K14421

Genes: K14419, K14420, K21647, K21648, K00128, K01563, K14422, K17070, K14421, K14028, K14029, K22363, K22353, K22354, K22355, K22356, K22357, K22358, K22359, K22360, K22361, K22362, K17067, K17068, K00148, K00121, K04072, K13953, K13954, K08726, K00531, K02586, K02588, K02591, K03268, K16268, K18089, K18090, K00114, K01560, K01561, K20625